# Cardiolipin Biosynthesis CL(a-13:0/i-13:0/a-25:0/i-18:0)[rac] (SMP0433631)

Organism: Mus musculus
Category: Metabolite Pathway / Metabolic

## Description
Cardiolipin (CL) is an important component of the inner mitochondrial membrane where it constitutes about 20% of the total lipid composition. It is essential for the optimal function of numerous enzymes that are involved in mitochondrial energy metabolism (Wikipedia). Cardiolipin biosynthesis occurs mainly in the mitochondria, but there also exists an alternative synthesis route for CDP-diacylglycerol that takes place in the endoplasmic reticulum. This second route may supplement this pathway. All membrane-localized enzymes are coloured dark green in the image. First, dihydroxyacetone phosphate (or glycerone phosphate) from glycolysis is used by the cytosolic enzyme glycerol-3-phosphate dehydrogenase [NAD(+)] to synthesize sn-glycerol 3-phosphate. Second, the mitochondrial outer membrane enzyme glycerol-3-phosphate acyltransferase esterifies an acyl-group to the sn-1 position of sn-glycerol 3-phosphate to form 1-acyl-sn-glycerol 3-phosphate (lysophosphatidic acid or LPA). Third, the enzyme 1-acyl-sn-glycerol-3-phosphate acyltransferase converts LPA into phosphatidic acid (PA or 1,2-diacyl-sn-glycerol 3-phosphate) by esterifying an acyl-group to the sn-2 position of the glycerol backbone. PA is then transferred to the inner mitochondrial membrane to continue cardiolipin synthesis. Fourth, magnesium-dependent phosphatidate cytidylyltransferase catalyzes the conversion of PA into CDP-diacylglycerol. Fifth, CDP-diacylglycerol--glycerol-3-phosphate 3-phosphatidyltransferase synthesizes phosphatidylglycerophosphate (PGP). Sixth, phosphatidylglycerophosphatase and protein-tyrosine phosphatase dephosphorylates PGP to form phosphatidylglycerol (PG). Last, cardiolipin synthase catalyzes the synthesis of cardiolipin by transferring a phosphatidyl group from a second CDP-diacylglycerol to PG. It requires a divalent metal cation cofactor.

## References
PMID 3027100, PMID 3755721, PMID 3015943, PMID 1721057, PMID 16682971, PMID 16141072